# Triacylglycerol Degradation TG(18:3(6Z,9Z,12Z)/20:0/22:1(13Z)) (SMP0013283, PW014147)

Organism: Arabidopsis thaliana
Category: Metabolite Pathway / Metabolic

## Summary
In higher plants, the primary seed storage reserve is triacylglycerol rather than carbohydrates. Thus, triacylglycerol degradation is an important pathway from which plants obtain energy for growth. First, triacylglycerol lipase, an enzyme localized to the oil body (storage vacuole) membrane, catalyzes the conversion of a triglyceride into a 1,2-diglyceride. Second, the predicted enzyme diglyceride lipase (coloured orange in the image) is theorized to catalyze the conversion of a 1,2-diglyceride iinto a 2-acylglycerol. Third, a 2-acylglycerol is spontaneously converted into a 1-monoglyceride. Fourth, acylhydrolase catalyzes the conversion of a 1-monoglyceride into glycerol. Fifth, glycerol kinase catalyzes the conversion of glycerol into glycerol 3-phosphate. Sixth, glycerol-3-phosphate dehydrogenase (coloured dark green in the image), localized to the mitochondrial inner membrane, catalyzes the conversion of glycerol 3-phosphate into glycerone phosphate.

## Proteins
glycerol kinase (NHO1, Q9M8L4); acylhydrolase (DSEL, O49523); glycerol 3-phosphate transporter (?, Z0Z000); glycerol-3-phosphate dehydrogenase (SDP6, Q9SS48); diglyceride lipase (?, Z0Z000); triacylglycerol lipase (SDP1, Q9LZA6)

## Metabolites
Adenosine diphosphate; Adenosine triphosphate; Arachidic acid; DG(18:3(6Z,9Z,12Z)/20:0/0:0); Erucic acid; Gamma-Linolenic acid; Glycerol; Glycerol 3-phosphate; Glycerone phosphate; Hydrogen Ion; MG(0:0/20:0/0:0); MG(20:0/0:0/0:0); TG(18:3(6Z,9Z,12Z)/20:0/22:1(13Z)); Water; an electron-transfer quinone; electron-transfer quinol

## Reactions and transport
1. Water + TG(18:3(6Z,9Z,12Z)/20:0/22:1(13Z)) => DG(18:3(6Z,9Z,12Z)/20:0/0:0) + Hydrogen Ion + Erucic acid; catalysed by triacylglycerol lipase (SDP1); EC 3.1.1.3
2. DG(18:3(6Z,9Z,12Z)/20:0/0:0) + Water => Gamma-Linolenic acid + MG(0:0/20:0/0:0) + Hydrogen Ion; catalysed by diglyceride lipase (?); EC 3.1.1.34/3.1.1.79
3. MG(0:0/20:0/0:0) => MG(20:0/0:0/0:0); spontaneous
4. Water + MG(20:0/0:0/0:0) => Glycerol + Arachidic acid + Hydrogen Ion; catalysed by acylhydrolase (DSEL); EC 3.1.1.23
5. Glycerol + Adenosine triphosphate <=> Adenosine diphosphate + Hydrogen Ion + Glycerol 3-phosphate; catalysed by glycerol kinase (NHO1); EC 2.7.1.30
6. Transport: Glycerol 3-phosphate [Cytosol] => Glycerol 3-phosphate [Mitochondrial Inner Membrane]; transporter: glycerol 3-phosphate transporter (?)
7. Glycerol 3-phosphate + an electron-transfer quinone => Glycerone phosphate + electron-transfer quinol; catalysed by glycerol-3-phosphate dehydrogenase (SDP6); EC 1.1.5.3

## Linked pathways
diacylglycerol and triacylglycerol biosynthesis via TG(18:3(6Z,9Z,12Z)/20:0/22:1(13Z))

## References
PMID 22303259, PMID 21477884, PMID 14756771, PMID 12586344, PMID 11130712, PMID 27862469, PMID 11130713